KBase model GCF_000011705.1: Fatty acid biosynthesis
Organism: Burkholderia mallei ATCC 23344
29 reactions and 27 genes.
The model file names no subsystems; reactions are grouped by the subsystem or pathway that their identifiers have in BiGG, VMH, KEGG or MetaCyc, so a group may be only a fragment of its pathway.

1. biotin-carboxyl-carrier-protein:carbon-dioxide ligase (ADP-forming) (rxn06672_c0), EC 6.3.4.14
   ATP + H2CO3 + Holo-[carboxylase] ⇌ ADP + Phosphate + H+ + Carboxybiotin-carboxyl-carrier protein  (cytosol)
   Genes: BMA2502 and BMA2501

2. Dodecanoyl-[acyl-carrier protein]:malonyl-CoA C-acyltransferase(decarboxylating, oxoacyl- and enoyl-reducing) (rxn05324_c0), EC 1.3.1.9, 2.3.1.86
   NADH + 2 H+ + (2E)-Dodecenoyl-[acp] → NAD + Dodecanoyl-ACP  (cytosol)
   Genes: BMA1608 and BMAA1403

3. dodecanoyl-[acyl-carrier-protein]:malonyl-[acyl-carrier-protein] C-acyltransferase (decarboxylating) (rxn05345_c0), EC 2.3.1.179, 2.3.1.180, 2.3.1.41
   Dodecanoyl-ACP + Malonyl-acyl-carrierprotein- → CO2 + 3-oxotetradecanoyl-acp + ACP  (cytosol)
   Genes: BMA0534 and BMA2880 and BMA2878 and BMAA1218 and BMA0530

4. (3R)-3-Hydroxytetradecanoyl-[acyl-carrier-protein]:NADP+ oxidoreductase (rxn05342_c0), EC 1.1.1.100, 2.3.1.85, 2.3.1.86
   NADP + HMA ⇌ NADPH + 3-oxotetradecanoyl-acp  (cytosol)
   Genes: BMA0532

5. [Acyl-carrier-protein] acetyltransferase (rxn05458_c0)
   CoA + H+ + hexadecanoyl-acp ⇌ Palmitoyl-CoA + ACP  (cytosol)
   Genes: BMAA1209 and BMA3031 and BMA0531 and BMAA1458

6. Malonyl-CoA:[acyl-carrier-protein] S-malonyltransferase (rxn05465_c0), EC 2.3.1.39, 2.3.1.85, 2.3.1.86
   H+ + Malonyl-CoA + ACP ⇌ CoA + Malonyl-acyl-carrierprotein-  (cytosol)
   Genes: BMA3031 and BMAA1209 and BMA0531 and BMAA1458

7. butyryl-[acyl-carrier protein]:malonyl-[acyl-carrier-protein] C-acyltransferase (decarboxylating) (rxn05346_c0), EC 2.3.1.179, 2.3.1.180, 2.3.1.41
   Butyryl-ACP + Malonyl-acyl-carrierprotein- → CO2 + 3-Oxohexanoyl-[acp] + ACP  (cytosol)
   Genes: BMA0534 and BMA2880 and BMA2878 and BMAA1218 and BMA0530

8. (3R)-3-Hydroxyhexanoyl-[acyl-carrier-protein]:NADP+ oxidoreductase (rxn05337_c0), EC 1.1.1.100, 2.3.1.85, 2.3.1.86
   NADP + D-3-Hydroxyhexanoyl-[acp] ⇌ NADPH + 3-Oxohexanoyl-[acp]  (cytosol)
   Genes: BMA0532

9. acetyl-CoA:[acyl-carrier-protein] S-acetyltransferase (rxn05349_c0), EC 2.3.1.179, 2.3.1.180, 2.3.1.38
   Acetyl-CoA + ACP ⇌ CoA + Acetyl-ACP  (cytosol)
   Genes: BMA0534 and BMA2880 and BMA2878 and BMAA1218 and BMA0530

10. Acyl-[acyl-carrier-protein]:malonyl-[acyl-carrier-protein] C-acyltransferase (decarboxylating) (rxn05347_c0), EC 2.3.1.179, 2.3.1.180, 2.3.1.41
   Malonyl-acyl-carrierprotein- + Acetyl-ACP → CO2 + Acetoacetyl-ACP + ACP  (cytosol)
   Genes: BMA0534 and BMA2880 and BMA2878 and BMAA1218 and BMA0530

11. (3R)-3-Hydroxybutanoyl-[acyl-carrier protein]:NADP+ oxidoreductase (rxn05339_c0), EC 1.1.1.100, 2.3.1.85, 2.3.1.86
   NADP + (R)-3-Hydroxybutanoyl-[acyl-carrier protein] ⇌ NADPH + Acetoacetyl-ACP  (cytosol)
   Genes: BMA0532

12. hexanoyl-[acyl-carrier protein]:malonyl-[acyl-carrier-protein] C-acyltransferase (decarboxylating) (rxn05350_c0), EC 2.3.1.179, 2.3.1.180, 2.3.1.41
   H+ + Hexanoyl-ACP + Malonyl-acyl-carrierprotein- → CO2 + 3-oxooctanoyl-acp + ACP  (cytosol)
   Genes: BMA0534 and BMA2880 and BMA2878 and BMAA1218 and BMA0530

13. (3R)-3-Hydroxyoctanoyl-[acyl-carrier-protein]:NADP+ oxidoreductase (rxn05341_c0), EC 1.1.1.100, 2.3.1.85, 2.3.1.86
   NADP + (R)-3-Hydroxyoctanoyl-[acyl-carrier protein] ⇌ NADPH + H+ + 3-oxooctanoyl-acp  (cytosol)
   Genes: BMA0532

14. Decanoyl-[acyl-carrier protein]:malonyl-[acyl-carrier-protein] C-acyltransferase (decarboxylating) (rxn05348_c0), EC 2.3.1.179, 2.3.1.180, 2.3.1.41
   Decanoyl-ACP + Malonyl-acyl-carrierprotein- → CO2 + 3-oxododecanoyl-acp + ACP  (cytosol)
   Genes: BMA0534 and BMA2880 and BMA2878 and BMAA1218 and BMA0530

15. (3R)-3-Hydroxydodecanoyl-[acyl-carrier-protein]:NADP+ oxidoreductase (rxn05340_c0), EC 1.1.1.100, 2.3.1.85, 2.3.1.86
   NADP + D-3-Hydroxydodecanoyl-[acp] ⇌ NADPH + 3-oxododecanoyl-acp  (cytosol)
   Genes: BMA0532

16. Tetradecanoyl-[acyl-carrier protein]:malonyl-[acyl-carrier-protein] C-acyltransferase (decarboxylating) (rxn05344_c0), EC 2.3.1.179, 2.3.1.180, 2.3.1.41
   Myristoyl-ACP + Malonyl-acyl-carrierprotein- → CO2 + 3-oxohexadecanoyl-acp + ACP  (cytosol)
   Genes: BMA0534 and BMA2880 and BMA2878 and BMAA1218 and BMA0530

17. (3R)-3-Hydroxypalmitoyl-[acyl-carrier-protein]:NADP+ oxidoreductase (rxn05336_c0), EC 1.1.1.100, 2.3.1.85, 2.3.1.86
   NADP + R-3-hydroxypalmitoyl-acyl-carrierprotein- ⇌ NADPH + 3-oxohexadecanoyl-acp  (cytosol)
   Genes: BMA0532

18. Octanoyl-[acyl-carrier protein]:malonyl-[acyl-carrier-protein] C-acyltransferase (decarboxylating) (rxn05343_c0), EC 2.3.1.179, 2.3.1.180, 2.3.1.41
   Octanoyl-ACP + Malonyl-acyl-carrierprotein- → CO2 + 3-oxodecanoyl-acp + ACP  (cytosol)
   Genes: BMA0534 and BMA2880 and BMA2878 and BMAA1218 and BMA0530

19. (3R)-3-Hydroxydecanoyl-[acyl-carrier-protein]:NADP+ oxidoreductase (rxn05338_c0), EC 1.1.1.100, 2.3.1.85, 2.3.1.86
   NADP + (R)-3-Hydroxydecanoyl-[acyl-carrier protein] ⇌ NADPH + H+ + 3-oxodecanoyl-acp  (cytosol)
   Genes: BMA0532

20. Decanoyl-[acyl-carrier protein]:malonyl-CoA C-acyltransferase(decarboxylating, oxoacyl- and enoyl-reducing) (rxn05327_c0), EC 1.3.1.9, 2.3.1.86
   NADH + 2 H+ + (2E)-Decenoyl-[acp] → NAD + Decanoyl-ACP  (cytosol)
   Genes: BMA1608 and BMAA1403

21. Butyryl-[acyl-carrier protein]:malonyl-CoA C-acyltransferase(decarboxylating, oxoacyl- and enoyl-reducing) (rxn05322_c0), EC 1.3.1.9, 2.3.1.86
   NADH + 2 H+ + But-2-enoyl-[acyl-carrier protein] → NAD + Butyryl-ACP  (cytosol)
   Genes: BMA1608 and BMAA1403

22. rxn07579 (rxn07579_c0), EC 1.3.1.-, 1.3.1.9
   NADH + H+ + (2E)-Octadecenoyl-[acp] ⇌ NAD + Stearoyl-[acyl-carrier protein]  (cytosol)
   Genes: BMA1608 and BMAA1403

23. fatty-acid--CoA ligase (hexadecenoate), peroxisomal (rxn09450_c0)
   ATP + CoA + hexadecenoate → PPi + AMP + Hexadecenoyl-CoA  (cytosol)
   Genes: BMA2967 and BMA3166 and BMA0370 and BMAA1574 and BMA1134 and BMAA1016 and BMAA1459 and BMA2959 and BMA1276 and BMA3158 and BMAA1456

24. Octanoyl-[acyl-carrier protein]:malonyl-CoA C-acyltransferase(decarboxylating, oxoacyl- and enoyl-reducing) (rxn05325_c0), EC 1.3.1.9, 2.3.1.86
   NADH + H+ + (2E)-Octenoyl-[acp] → NAD + Octanoyl-ACP  (cytosol)
   Genes: BMA1608 and BMAA1403

25. Palmitate:CoA ligase (AMP-forming) (rxn00947_c0), EC 6.2.1.3
   ATP + CoA + Palmitate → PPi + AMP + H+ + Palmitoyl-CoA  (cytosol)
   Genes: BMA2967 and BMA3166 and BMA0370 and BMAA1574 and BMA1134 and BMAA1016 and BMA1276 and BMA2959 and BMAA1459 and BMA3158 and BMAA1456

26. Acetyl-CoA:carbon-dioxide ligase (ADP-forming) (rxn00533_c0), EC 6.4.1.2
   ATP + Acetyl-CoA + H2CO3 ⇌ ADP + Phosphate + H+ + Malonyl-CoA  (cytosol)
   Genes: BMAA1882 or BMAA1881

27. Hexadecanoyl-[acyl-carrier protein]:malonyl-CoA C-acyltransferase(decarboxylating, oxoacyl- and enoyl-reducing) (rxn05328_c0), EC 1.3.1.9, 2.3.1.86
   NADH + H+ + (2E)-Hexadecenoyl-[acp] → NAD + hexadecanoyl-acp  (cytosol)
   Genes: BMA1608 and BMAA1403

28. Tetradecanoyl-[acyl-carrier protein]:malonyl-CoA C-acyltransferase(decarboxylating, oxoacyl- and enoyl-reducing) (rxn05323_c0), EC 1.3.1.9, 2.3.1.86
   NADH + 2 H+ + (2E)-Tetradecenoyl-[acp] → NAD + Myristoyl-ACP  (cytosol)
   Genes: BMA1608 and BMAA1403

29. Hexanoyl-[acyl-carrier protein]:malonyl-CoA C-acyltransferase(decarboxylating, oxoacyl- and enoyl-reducing) (rxn05326_c0), EC 1.3.1.9, 2.3.1.86
   NADH + H+ + (2E)-Hexenoyl-[acp] → NAD + Hexanoyl-ACP  (cytosol)
   Genes: BMA1608 and BMAA1403

Genes: BMA0534, BMA2880, BMA2878, BMAA1218, BMA0530, BMA2502, BMA2501, BMA1608, BMAA1403, BMAA1209, BMA3031, BMA0531, BMAA1458, BMA0532, BMA2967, BMA3166, BMA0370, BMAA1574, BMA1134, BMAA1016, BMAA1459, BMA2959, BMA1276, BMA3158, BMAA1456, BMAA1882, BMAA1881